One subsystem of AGORA2 Staphylococcus aureus M0580, a genome-scale metabolic model of Staphylococcus aureus M0580, version 2.01: 24 reactions and 12 genes.

1. Hydroxybenzoate octaprenyltransferase, EC 2.5.1.39
   4-hydroxybenzoate + all-trans-Octaprenyl diphosphate → 3-Octaprenyl-4-hydroxybenzoate + Diphosphate  (cytosol)

2. Octaprenyl-hydroxybenzoate decarboxylase, EC 4.1.1.-
   3-Octaprenyl-4-hydroxybenzoate + H+ → 2-Octaprenylphenol + CO2  (cytosol)

3. 2-Octaprenylphenol hydroxylase (anaerobic)
   2-Octaprenylphenol + 2 ATP + 3 H2O + NAD+ → 2-Octaprenyl-6-hydroxyphenol + 2 ADP + 3 H+ + NADH + 2 phosphate  (cytosol)

4. 2-octaprenyl-6-hydroxyphenol methylase, EC 2.1.1.222, 2.1.1.64
   2-Octaprenyl-6-hydroxyphenol + S-Adenosyl-L-methionine → 2-Octaprenyl-6-methoxyphenol + S-Adenosyl-L-homocysteine + H+  (cytosol)

5. 2-octaprenyl-6-methoxyphenol hydroxylase (anaerobic), EC 1.14.13.-
   2-Octaprenyl-6-methoxyphenol + 2 ATP + 3 H2O + NAD+ → 2-Octaprenyl-6-methoxy-1,4-benzoquinol + 2 ADP + 3 H+ + NADH + 2 phosphate  (cytosol)

6. 2-Octaprenyl-6-methoxy-benzoquinol methylase, EC 2.1.1.201
   2-Octaprenyl-6-methoxy-1,4-benzoquinol + S-Adenosyl-L-methionine → 2-Octaprenyl-3-methyl-6-methoxy- 1,4-benzoquinol + S-Adenosyl-L-homocysteine + H+  (cytosol)

7. 2-Octaprenyl-3-methyl-6-methoxy-1,4-benzoquinol hydroxylase (anaerobic), EC 1.14.13.-
   2-Octaprenyl-3-methyl-6-methoxy- 1,4-benzoquinol + 2 ATP + 3 H2O + NAD+ → 2-Octaprenyl-3-methyl-5-hydroxy-6-methoxy-1,4-benzoquinol + 2 ADP + 3 H+ + NADH + 2 phosphate  (cytosol)

8. 3-Dimethylubiquinonol 3-methyltransferase, EC 2.1.1.64
   2-Octaprenyl-3-methyl-5-hydroxy-6-methoxy-1,4-benzoquinol + S-Adenosyl-L-methionine → S-Adenosyl-L-homocysteine + H+ + Ubiquinol-8  (cytosol)

9. S-adenosylmethione,2-demthylmenaquinone methyltransferase (menaquinone 7)
   S-Adenosyl-L-homocysteine + Menaquinol 7 + NADP+ → 2-Demethylmenaquinone 7 + S-Adenosyl-L-methionine + NADPH  (cytosol)

10. 1,4-dihydroxy-2-naphthoate polyprenyltransferase, EC 2.5.1.74
   2-Demethylmenaquinone 7 + CO2 + NADH + Diphosphate → 1,4-Dihydroxy-2-naphthoate + all-trans-Heptaprenyl diphosphate + NAD+  (cytosol)

11. 1,4-dihydroxy-2-naphthoate octaprenyltransferase
   1,4-Dihydroxy-2-naphthoate + all-trans-Octaprenyl diphosphate → 2-Demethylmenaquinone 8 + CO2 + H+ + Diphosphate  (cytosol)
   Genes: 1158688.3.126.peg

12. S-adenosylmethione:2-demthylmenaquinone methyltransferase (menaquinone 8)
   2-Demethylmenaquinone 8 + S-Adenosyl-L-methionine ⇌ S-Adenosyl-L-homocysteine + H+ + Menaquinone 8  (cytosol)
   Genes: 1158688.3.555.peg or 1158688.3.2085.peg

13. 1,4-dihydroxy-2-naphthoate octaprenyltransferase, EC 2.5.1.74
   1,4-Dihydroxy-2-naphthoate + H+ + all-trans-Octaprenyl diphosphate → 2-Demethylmenaquinol 8 + CO2 + Diphosphate  (cytosol)

14. S-adenosylmethione:2-demthylmenaquinole methyltransferase (menaquinone 8), EC 2.1.1.163
   2-Demethylmenaquinol 8 + S-Adenosyl-L-methionine → S-Adenosyl-L-homocysteine + H+ + Menaquinol 8  (cytosol)

15. 2 succinyl 6 hydroxy 2 4 cyclohexadiene 1 carboxylate synthase, EC 4.2.99.20, 2.2.1.9
   2-Oxoglutarate + H+ + Isochorismate ⇌ 2-Succinyl-6-hydroxy-2,4-cyclohexadiene-1-carboxylate + CO2 + Pyruvate  (cytosol)

16. O-succinylbenzoate-CoA synthase, EC 4.2.1.-
   2-Succinyl-6-hydroxy-2,4-cyclohexadiene-1-carboxylate → H2O + o-Succinylbenzoate  (cytosol)
   Genes: 1158688.3.873.peg

17. o-succinylbenzoate-CoA ligase, EC 6.2.1.26
   ATP + CoA + o-Succinylbenzoate → AMP + Diphosphate + O-Succinylbenzoyl-CoA  (cytosol)
   Genes: 1158688.3.874.peg

18. 1,4-dihydroxy-2-naphthoyl-CoA synthase
   H+ + O-Succinylbenzoyl-CoA → 1,4-Dihydroxy-2-naphthoyl-CoA + H2O  (cytosol)
   Genes: U1Y_RS04705

19. 1,4-dihydroxy-2-naphthoyl-CoA hydrolase
   1,4-Dihydroxy-2-naphthoyl-CoA + H2O → CoA + 1,4-Dihydroxy-2-naphthoate + H+  (cytosol)
   Genes: 1158688.3.31.peg

20. naphthoate synthase, EC 4.1.3.36
   O-Succinylbenzoyl-CoA → CoA + 1,4-Dihydroxy-2-naphthoate  (cytosol)
   Genes: 1158688.3.130.peg

21. 4-hydroxybenzoate:pyruvate ligase, reversible
   4-hydroxybenzoate + Pyruvate ⇌ chorismate  (cytosol)

22. isochorismate synthase, EC 5.4.99.6
   chorismate ⇌ Isochorismate  (cytosol)
   Genes: 1158688.3.127.peg

23. 2-succinyl-5-enolpyruvyl-6-hydroxy-3-cyclohexene-1-carboxylic-acid synthase, EC 2.2.1.9
   2-Oxoglutarate + H+ + Isochorismate → 2-Succinyl-5-enolpyruvyl-6-hydroxy-3-cyclohexene-1-carboxylate + CO2  (cytosol)
   Genes: 1158688.3.128.peg

24. 2-succinyl-6-hydroxy-2,4-cyclohexadiene-1-carboxylate synthase, EC 4.2.99.20
   2-Succinyl-5-enolpyruvyl-6-hydroxy-3-cyclohexene-1-carboxylate → 2-Succinyl-6-hydroxy-2,4-cyclohexadiene-1-carboxylate + Pyruvate  (cytosol)
   Genes: 1158688.3.129.peg or 1158688.3.419.peg

Genes: 1158688.3.555.peg, 1158688.3.2085.peg, 1158688.3.126.peg, U1Y_RS04705, 1158688.3.127.peg, 1158688.3.31.peg, 1158688.3.130.peg, 1158688.3.128.peg, 1158688.3.129.peg, 1158688.3.419.peg, 1158688.3.874.peg, 1158688.3.873.peg

Subsystem: Ubiquinone and other terpenoid-quinone biosynthesis